# Starch and sucrose metabolism - Streptococcus salivarius 57.I
KEGG pathway stf00500
Organism: Streptococcus salivarius 57.I (Prokaryotes > Bacteria > Bacilli > Streptococcus)
Genes are placed on KEGG's reference pathway by orthology. The organism may not use every step.
Class: Metabolism > Carbohydrate metabolism

[Glycogen biosynthesis, glucose-1P => glycogen/starch (module M00854, complete in this genome)]
1. D-Glucose 1-phosphate => UDP-glucose. UTP + D-Glucose 1-phosphate <=> Diphosphate + UDP-glucose (R00289, EC 2.7.7.9). Catalysed by UTP--glucose-1-phosphate uridylyltransferase: galU (Ssal_00175).
2. UDP-glucose => Amylose. Reaction R00292. No gene is listed for this step.
3. From the substrate of step 1: D-Glucose 1-phosphate => ADP-glucose. ATP + D-Glucose 1-phosphate <=> Diphosphate + ADP-glucose (R00948, EC 2.7.7.27). Catalysed by glucose-1-phosphate adenylyltransferase: glgC (Ssal_00655), glgC (Ssal_00656).
4. ADP-glucose => Amylose. ADP-glucose + Amylose <=> ADP + Amylose (R02421, EC 2.4.1.21). Catalysed by starch synthase: glgA (Ssal_00657).
5. Amylose <=> Starch (R02110, EC 2.4.1.18). Catalysed by 1,4-alpha-glucan branching enzyme: glgB (Ssal_00654).

[Glycogen degradation, glycogen => glucose-6P (module M00855, complete in this genome)]
1. Starch => D-Glucose 1-phosphate. Starch + Orthophosphate <=> Amylose + D-Glucose 1-phosphate (R02111, EC 2.4.1.1). Catalysed by glycogen phosphorylase: glgP (Ssal_00658), glgP (Ssal_01114); 4-alpha-glucanotransferase: malQ (Ssal_01115); pullulanase: Ssal_00653.
2. D-Glucose 1-phosphate <=> D-Glucose 6-phosphate (R08639, EC 5.4.2.2). Catalysed by phosphoglucomutase: manB (Ssal_00935).

[Further reactions]
* D-Glucose => D-Glucose 6-phosphate. ATP + D-Glucose <=> ADP + D-Glucose 6-phosphate (R00299, EC 2.7.1.2). Catalysed by glucokinase: glk (Ssal_01383).
* D-Glucose 6-phosphate <=> D-Fructose 6-phosphate (R00771, EC 5.3.1.9). Catalysed by glucose-6-phosphate isomerase: gpi (Ssal_01987).
* alpha,alpha'-Trehalose 6-phosphate => D-Glucose + D-Glucose 6-phosphate. H2O + alpha,alpha'-Trehalose 6-phosphate <=> D-Glucose + D-Glucose 6-phosphate (R00837, EC 3.2.1.93). Catalysed by trehalose-6-phosphate hydrolase: treC (Ssal_00120).
* alpha,alpha-Trehalose => alpha,alpha'-Trehalose 6-phosphate. alpha,alpha-Trehalose + Protein N(pi)-phospho-L-histidine <=> alpha,alpha'-Trehalose 6-phosphate + Protein histidine (R02780, EC 2.7.1.201). Catalysed by trehalose PTS system EIIBC or EIIBCA component: treB (Ssal_00119).
* Cellobiose => 6-Phospho-beta-D-glucosyl-(1,4)-D-glucose. Protein N(pi)-phospho-L-histidine + Cellobiose <=> Protein histidine + 6-Phospho-beta-D-glucosyl-(1,4)-D-glucose (R11172, EC 2.7.1.205). Catalysed by cellobiose PTS system EIIC component: celB (Ssal_00790).
* 6-Phospho-beta-D-glucosyl-(1,4)-D-glucose => D-Glucose 6-phosphate + D-Glucose. 6-Phospho-beta-D-glucosyl-(1,4)-D-glucose + H2O <=> D-Glucose + D-Glucose 6-phosphate (R00839, EC 3.2.1.86). Catalysed by 6-phospho-beta-glucosidase: bglA (Ssal_00406), bglA (Ssal_01160).
* Starch <=> Dextrin + Maltose (R02112, EC 3.2.1.1). Catalysed by alpha-amylase: amyA (Ssal_00523).
* Maltose => Maltose 6'-phosphate. Protein N(pi)-phospho-L-histidine + Maltose <=> Protein histidine + Maltose 6'-phosphate (R04111, EC 2.7.1.208). Catalysed by maltose PTS system EIICB or EIICBA component: ptsG (Ssal_01989).
* Maltose 6'-phosphate => Maltose. Maltose 6'-phosphate + H2O <=> Maltose + Orthophosphate (R10486, EC 3.1.3.90). Catalysed by maltose 6'-phosphate phosphatase: Ssal_01988.
* Maltose => D-Glucose + Amylose. Amylose + n D-Glucose <=> n Maltose (R05196, EC 2.4.1.25). Catalysed by 4-alpha-glucanotransferase: malQ.
* Maltodextrin => Maltose. Maltodextrin + H2O <=> Maltose (R11262, EC 3.2.1.1). Catalysed by alpha-amylase: amyA.
* Sucrose => D-Glucose + D-Fructose. Sucrose + H2O <=> D-Fructose + D-Glucose (R00801, EC 3.2.1.26). Catalysed by beta-fructofuranosidase: sacA (Ssal_00286).
* D-Fructose => D-Fructose 6-phosphate. ATP + D-Fructose <=> ADP + D-Fructose 6-phosphate (R00760, EC 2.7.1.4). Catalysed by fructokinase: scrK (Ssal_00289).
* Sucrose => Sucrose 6-phosphate. Sucrose + Protein N(pi)-phospho-L-histidine <=> Sucrose 6-phosphate + Protein histidine (R00811, EC 2.7.1.211). Catalysed by sucrose PTS system EIIBCA or EIIBC component: scrA (Ssal_00287).
* Sucrose 6-phosphate => D-Fructose + D-Glucose 6-phosphate. Sucrose 6-phosphate + H2O <=> D-Fructose + D-Glucose 6-phosphate (R03921, EC 3.2.1.26). Catalysed by beta-fructofuranosidase: sacA.
* Sucrose => D-Fructose + Dextran. Sucrose + Dextran <=> D-Fructose + Dextran (R02120, EC 2.4.1.5). Catalysed by dextransucrase: Ssal_00738.
* Dextran <=> Isomaltose (R11309, EC 3.2.1.11). Catalysed by dextranase: Ssal_02025.
* Levan <=> Levanbiose (R11311, EC 3.2.1.65). Catalysed by levanase: Ssal_01838.

[Modules complete in this genome]
* Glycogen degradation, glycogen => glucose-6P (M00855)
* Glycogen biosynthesis, glucose-1P => glycogen/starch (M00854)
